One subsystem of AGORA2 Cutibacterium acnes HL083PA2, a genome-scale metabolic model of Cutibacterium acnes HL083PA2, version 2.01: 17 reactions and 24 genes.

1. NAD Kinase, EC 2.7.1.23
   ATP + NAD+ → ADP + H+ + NADP+  (cytosol)
   Genes: WP_002524878.1 or HMPREF9586_RS01555
   Rhea 18632; KEGG R00104; MetaNetX MNXR101882

2. NAD kinase (dTTP), EC 2.7.1.23
   dTTP + NAD+ → dTDP + H+ + NADP+  (cytosol)
   Genes: HMPREF9586_RS01555 or WP_002524878.1
   MetaNetX MNXR94325

3. NADP phosphatase, EC 3.1.3.-, 3.1.3.1, 3.1.3.2
   H2O + NADP+ → NAD+ + phosphate  (cytosol)
   Genes: WP_032500099.1

4. nicotinamide-nucleotide adenylyltransferase, EC 2.7.7.1, 2.7.7.18
   ATP + H+ + NMN → NAD+ + Diphosphate  (cytosol)
   Genes: (HMPREF9586_RS01345 or WP_002524863.1) or HMPREF9586_RS04190
   Rhea 21363; KEGG R00137; MetaNetX MNXR95841

5. NMN phosphatase, EC 3.1.3.2
   ADP + H+ + NMN → ATP + N-Ribosylnicotinamide  (cytosol)
   Genes: HMPREF9586_RS09775
   MetaNetX MNXR4644

6. Purine-Nucleoside Phosphorylase, EC 2.4.2.-, 2.4.2.1
   phosphate + N-Ribosylnicotinamide ⇌ H+ + Nicotinamide + alpha-D-Ribose 1-phosphate  (cytosol)
   Genes: HMPREF9586_RS00695 or WP_002519602.1
   KEGG R02294; MetaNetX MNXR103048

7. nicotinamidase, EC 3.5.1.19
   H2O + Nicotinamide → Nicotinate + Ammonium  (cytosol)
   Genes: WP_002515543.1 or HMPREF9586_RS03495
   MetaNetX MNXR83458

8. NAPRTase, EC 2.4.2.11
   H+ + Nicotinate + 5-Phospho-alpha-D-ribose 1-diphosphate → Nicotinate D-ribonucleotide + Diphosphate  (cytosol)
   Genes: HMPREF9586_RS01275 or WP_002517652.1
   MetaNetX MNXR101910

9. Nicotinate-Nucleotide Adenylyltransferase, EC 2.7.7.1, 2.7.7.18
   ATP + H+ + Nicotinate D-ribonucleotide → Deamino-NAD+ + Diphosphate  (cytosol)
   Genes: 765088.3.1482_4.peg
   Rhea 22863; KEGG R03005; MetaNetX MNXR101978

10. NAD synthase (nh3), EC 6.3.1.5, 6.3.5.1
   ATP + Deamino-NAD+ + Ammonium → AMP + H+ + NAD+ + Diphosphate  (cytosol)
   Genes: 765088.3.542.peg
   Rhea 21191; KEGG R00189; MetaNetX MNXR101897

11. NAD Synthase (Glutamine-Hydrolysing), EC 6.3.5.1
   ATP + Deamino-NAD+ + L-glutamine + H2O → AMP + L-glutamate + H+ + NAD+ + Diphosphate  (cytosol)
   Genes: HMPREF9586_RS08500
   Rhea 24387; KEGG R00257; MetaNetX MNXR97678

12. Nicotinate-nucleotide dimethylbenzimidazole phosphoribosyltransferase, EC 2.4.2.21
   5,6-Dimethylbenzimidazole + Nicotinate D-ribonucleotide → N1-(5-Phospho-alpha-D-ribosyl)-5,6-dimethylbenzimidazole + H+ + Nicotinate  (cytosol)
   Genes: HMPREF9586_RS06075 or HMPREF9586_RS03690 or WP_002524712.1
   MetaNetX MNXR3837

13. nucleotide phosphatase, EC 2.4.2.1
   H+ + Nicotinate + alpha-D-Ribose 1-phosphate ⇌ Nicotinate D-ribonucleoside + phosphate  (cytosol)
   Genes: HMPREF9586_RS00695 or WP_002519602.1
   MetaNetX MNXR3856

14. Nicotinate D-Ribonucleotide Phosphohydrolase, EC 3.1.3.-, 3.1.3.5
   H2O + Nicotinate D-ribonucleotide → Nicotinate D-ribonucleoside + phosphate  (cytosol)
   Genes: HMPREF9586_RS10570 or HMPREF9586_RS10565
   Rhea 30938; KEGG R03346; MetaNetX MNXR102027

15. Nicotinamide-D-Ribonucleotide Amidohydrolase, EC 3.5.1.42
   H2O + NMN ⇌ Ammonium + Nicotinate D-ribonucleotide  (cytosol)
   Genes: WP_002517003.1
   MetaNetX MNXR83456

16. NAD(P) transhydrogenase (B-specific), EC 1.6.1.1
   NAD+ + NADPH ⇌ NADH + NADP+  (cytosol)
   Genes: HMPREF9586_RS05155 or HMPREF9586_RS05150
   MetaNetX MNXR3771

17. NAD(P) transhydrogenase, EC 1.6.1.1
   2 H+ [extracellular space] + NADH [cytosol] + NADP+ [cytosol] → 2 H+ [cytosol] + NAD+ [cytosol] + NADPH [cytosol]
   Genes: HMPREF9586_RS05155 and HMPREF9586_RS05150
   MetaNetX MNXR5035

Genes: WP_002524878.1, HMPREF9586_RS01555, WP_032500099.1, 765088.3.542.peg, HMPREF9586_RS08500, HMPREF9586_RS01275, WP_002517652.1, HMPREF9586_RS01345, WP_002524863.1, HMPREF9586_RS04190, HMPREF9586_RS09775, WP_002515543.1, HMPREF9586_RS03495, 765088.3.1482_4.peg, HMPREF9586_RS06075, HMPREF9586_RS03690, WP_002524712.1, HMPREF9586_RS00695, WP_002519602.1, HMPREF9586_RS10570, HMPREF9586_RS10565, HMPREF9586_RS05155, HMPREF9586_RS05150, WP_002517003.1

Subsystem: NAD metabolism